One subsystem of Escherichia coli str. K-12 substr. MG1655 (cnapy-org/metabolic-pathway-maps), a genome-scale metabolic model of Escherichia coli str. K-12 substr. MG1655: 18 reactions and 29 genes.

1. Enolase, EC 4.2.1.11
   D-Glycerate 2-phosphate <=> H2O + Phosphoenolpyruvate  (cytosol)
   Genes: eno

2. Pyruvate kinase, EC 2.7.1.40
   ADP + H+ + Phosphoenolpyruvate => ATP + Pyruvate  (cytosol)
   Genes: pykA or pykF

3. Pyruvate dehydrogenase, EC 1.2.1, 1.2.1.51, 1.2.4.1
   Coenzyme A + Nicotinamide adenine dinucleotide + Pyruvate => Acetyl-CoA + CO2 + Nicotinamide adenine dinucleotide - reduced  (cytosol)
   Genes: aceF and aceE and lpd

4. Phosphoenolpyruvate synthase, EC 2.7.9.2
   ATP + H2O + Pyruvate => AMP + 2 H+ + Phosphoenolpyruvate + Phosphate  (cytosol)
   Genes: ppsA

5. Phosphoglycerate mutase, EC 5.4.2.1, 5.4.2.11, 5.4.2.12
   D-Glycerate 2-phosphate <=> 3-Phospho-D-glycerate  (cytosol)
   Genes: gpmA or ytjC or gpmM

6. Phosphoglycerate kinase, EC 2.7.2.3
   3-Phospho-D-glycerate + ATP <=> 3-Phospho-D-glyceroyl phosphate + ADP  (cytosol)
   Genes: pgk

7. Glyceraldehyde-3-phosphate dehydrogenase, EC 1.2.1.12, 1.2.1.59
   Glyceraldehyde 3-phosphate + Nicotinamide adenine dinucleotide + Phosphate <=> 3-Phospho-D-glyceroyl phosphate + H+ + Nicotinamide adenine dinucleotide - reduced  (cytosol)
   Genes: gapA or (gapC and gapC)

8. Fructose 6-phosphate aldolase, EC 4.1.2
   D-Fructose 6-phosphate <=> Dihydroxyacetone + Glyceraldehyde 3-phosphate  (cytosol)
   Genes: fsaA or fsaB

9. Fructose-bisphosphate aldolase, EC 4.1.2.13
   D-Fructose 1,6-bisphosphate <=> Dihydroxyacetone phosphate + Glyceraldehyde 3-phosphate  (cytosol)
   Genes: fbaB or fbaA or ydjI

10. Triose-phosphate isomerase, EC 5.3.1.1
   Dihydroxyacetone phosphate <=> Glyceraldehyde 3-phosphate  (cytosol)
   Genes: tpiA

11. Fructose-bisphosphatase, EC 3.1.3.11
   D-Fructose 1,6-bisphosphate + H2O => D-Fructose 6-phosphate + Phosphate  (cytosol)
   Genes: fbp

12. Phosphofructokinase, EC 2.7.1.11
   ATP + D-Fructose 6-phosphate => ADP + D-Fructose 1,6-bisphosphate + H+  (cytosol)
   Genes: pfkA or pfkB

13. Glucose-6-phosphate isomerase, EC 5.3.1.9
   D-Glucose 6-phosphate <=> D-Fructose 6-phosphate  (cytosol)
   Genes: pgi

14. Glucose 1 phosphatase, EC 3.1.3.10
   D-Glucose 1-phosphate + H2O => D-Glucose + Phosphate  (cytosol)
   Genes: agp

15. Hexokinase (D-glucose:ATP), EC 2.7.1.1, 2.7.1.2
   ATP + D-Glucose => ADP + D-Glucose 6-phosphate + H+  (cytosol)
   Genes: glk

16. Glycogen phosphorylase
   Glycogen + Phosphate => D-Glucose 1-phosphate  (cytosol)
   Genes: glgP or malP

17. Glucose-1-phosphate adenylyltransferase, EC 2.7.7.27
   ATP + D-Glucose 1-phosphate + H+ => ADPglucose + Diphosphate  (cytosol)
   Genes: glgC

18. Glycogen synthase (ADPGlc), EC 2.4.1.21
   ADPglucose => ADP + Glycogen + H+  (cytosol)
   Genes: glgA

Subsystem: GlycolysisGluconeogenesis